One subsystem of AGORA 1.03 Ruminococcus gauvreauii DSM 19829, a genome-scale metabolic model of Ruminococcus gauvreauii DSM 19829: 145 reactions and 236 genes (part 2 of 2).

reaction | equation | compartment | EC | gene rule | PMID
Glycyl-L-phenylalanine transport via ABC system | ATP [cytosol] + Glycylphenylalanine [extracellular space] + H2O [cytosol] -> ADP [cytosol] + Glycylphenylalanine [cytosol] + H+ [cytosol] + phosphate [cytosol] | several | - | (g.207264.CDS.3154 or g.207264.CDS.2809 or g.207264.CDS.150 or g.207264.CDS.832 or g.207264.CDS.361 or g.207264.CDS.2027) or g.207264.CDS.3005 or (g.207264.CDS.35 or g.207264.CDS.2173 or g.207264.CDS.2533 or g.207264.CDS.38 or g.207264.CDS.943 or g.207264.CDS.3729) or (g.207264.CDS.2413 or g.207264.CDS.2813 or g.207264.CDS.2933) or (g.207264.CDS.3328 or g.207264.CDS.655 or g.207264.CDS.3257 or g.207264.CDS.573) | -
Glycyl-L-proline transport via ABC system | ATP [cytosol] + Glycylproline [extracellular space] + H2O [cytosol] -> ADP [cytosol] + Glycylproline [cytosol] + H+ [cytosol] + phosphate [cytosol] | several | - | (g.207264.CDS.832 or g.207264.CDS.2809 or g.207264.CDS.3154 or g.207264.CDS.150 or g.207264.CDS.2027 or g.207264.CDS.361) or g.207264.CDS.3005 or (g.207264.CDS.943 or g.207264.CDS.38 or g.207264.CDS.2533 or g.207264.CDS.3729 or g.207264.CDS.35 or g.207264.CDS.2173) or (g.207264.CDS.2933 or g.207264.CDS.2813 or g.207264.CDS.2413) or (g.207264.CDS.573 or g.207264.CDS.3328 or g.207264.CDS.655 or g.207264.CDS.3257) | -
Glycyl-L-tyrosine transport via ABC system | ATP [cytosol] + Glycyl-L-tyrosine [extracellular space] + H2O [cytosol] -> ADP [cytosol] + Glycyl-L-tyrosine [cytosol] + H+ [cytosol] + phosphate [cytosol] | several | - | (g.207264.CDS.2809 or g.207264.CDS.3154 or g.207264.CDS.150 or g.207264.CDS.832 or g.207264.CDS.361 or g.207264.CDS.2027) or g.207264.CDS.3005 or (g.207264.CDS.3729 or g.207264.CDS.38 or g.207264.CDS.943 or g.207264.CDS.2533 or g.207264.CDS.2173 or g.207264.CDS.35) or (g.207264.CDS.2413 or g.207264.CDS.2813 or g.207264.CDS.2933) or (g.207264.CDS.3328 or g.207264.CDS.655 or g.207264.CDS.3257 or g.207264.CDS.573) | -
Glycine Reversible Transport via Proton Symport | Glycine [extracellular space] + H+ [extracellular space] <-> Glycine [cytosol] + H+ [cytosol] | several | - | - | -
guanine transport in via proton symport | Guanine [extracellular space] + H+ [extracellular space] -> Guanine [cytosol] + H+ [cytosol] | several | - | - | -
H2O Transport via Diffusion | H2O [extracellular space] <-> H2O [cytosol] | several | - | unknown gene | -
Heme transport via ABC system | ATP [cytosol] + H2O [cytosol] + Protoheme [extracellular space] -> ADP [cytosol] + H+ [cytosol] + Protoheme [cytosol] + phosphate [cytosol] | several | 3.6.3.41 | unknown gene | -
hexanesulfonate transport via ABC system | ATP [cytosol] + H2O [cytosol] + hexanesulfonate [extracellular space] -> ADP [cytosol] + H+ [cytosol] + hexanesulfonate [cytosol] + phosphate [cytosol] | several | - | unknown genes and g.207264.CDS.3502 | -
Mercury (Hg+2) ABC transporter | ATP [cytosol] + H2O [cytosol] + Hg2+ [cytosol] -> ADP [cytosol] + H+ [cytosol] + Hg2+ [extracellular space] + phosphate [cytosol] | several | - | g.207264.CDS.3485 or g.207264.CDS.374 or g.207264.CDS.2521 or g.207264.CDS.398 or g.207264.CDS.3298 or g.207264.CDS.3061 | -
L-histidine reversible transport via proton symport | H+ [extracellular space] + L-histidine [extracellular space] <-> H+ [cytosol] + L-histidine [cytosol] | several | - | - | -
Hypoxanthine Transport | Hypoxanthine [extracellular space] <-> Hypoxanthine [cytosol] | several | - | g.207264.CDS.1687 or g.207264.CDS.84 | -
L-isoleucine transport via ABC system | ATP [cytosol] + H2O [cytosol] + L-isoleucine [extracellular space] -> ADP [cytosol] + H+ [cytosol] + L-isoleucine [cytosol] + phosphate [cytosol] | several | - | (g.207264.CDS.2301 or g.207264.CDS.3208 or g.207264.CDS.774) or (g.207264.CDS.1560 or g.207264.CDS.3855) or (g.207264.CDS.3435 or g.207264.CDS.504 or g.207264.CDS.1248) or (g.207264.CDS.114 or g.207264.CDS.3000 or g.207264.CDS.2162) or (g.207264.CDS.834 or g.207264.CDS.3332 or g.207264.CDS.1608) | -
L-isoleucine reversible transport via proton symport | H+ [extracellular space] + L-isoleucine [extracellular space] <-> H+ [cytosol] + L-isoleucine [cytosol] | several | - | g.207264.CDS.3374 or g.207264.CDS.122 | -
Indole-3-acetate transport in via proton symport reversible | H+ [extracellular space] + indole-3-acetate [extracellular space] <-> H+ [cytosol] + indole-3-acetate [cytosol] | several | - | - | -
isethionate transport via ABC system | ATP [cytosol] + H2O [cytosol] + Isethionic acid [extracellular space] -> ADP [cytosol] + H+ [cytosol] + Isethionic acid [cytosol] + phosphate [cytosol] | several | - | g.207264.CDS.3502 and unknown genes | -
L-cysteate transport via ABC system | L-cysteate(1-) [extracellular space] + ATP [cytosol] + H2O [cytosol] -> L-cysteate(1-) [cytosol] + ADP [cytosol] + H+ [cytosol] + phosphate [cytosol] | several | - | g.207264.CDS.3502 and unknown genes | -
L-leucine transport via ABC system | ATP [cytosol] + H2O [cytosol] + L-leucine [extracellular space] -> ADP [cytosol] + H+ [cytosol] + L-leucine [cytosol] + phosphate [cytosol] | several | - | (g.207264.CDS.774 or g.207264.CDS.3208 or g.207264.CDS.2301) or (g.207264.CDS.3855 or g.207264.CDS.1560) or (g.207264.CDS.1248 or g.207264.CDS.3435 or g.207264.CDS.504) or (g.207264.CDS.2162 or g.207264.CDS.3000 or g.207264.CDS.114) or (g.207264.CDS.834 or g.207264.CDS.3332 or g.207264.CDS.1608) or g.207264.CDS.975 | -
L-leucine reversible transport via proton symport | H+ [extracellular space] + L-leucine [extracellular space] <-> H+ [cytosol] + L-leucine [cytosol] | several | - | g.207264.CDS.3374 or g.207264.CDS.122 | -
L-lysine reversible transport via proton symport | H+ [extracellular space] + L-lysinium(1+) [extracellular space] <-> H+ [cytosol] + L-lysinium(1+) [cytosol] | several | - | - | -
maltohexaose transport via ABC system | ATP [cytosol] + H2O [cytosol] + Maltohexaose [extracellular space] -> ADP [cytosol] + H+ [cytosol] + Maltohexaose [cytosol] + phosphate [cytosol] | several | - | g.207264.CDS.3720 or g.207264.CDS.2199 | -
Maltotriose transport via ABC system | ATP [cytosol] + H2O [cytosol] + maltotriose [extracellular space] -> ADP [cytosol] + H+ [cytosol] + maltotriose [cytosol] + phosphate [cytosol] | several | 3.6.3 | unknown genes and (g.207264.CDS.2199 or g.207264.CDS.3720) and unknown gene | -
maltose transport via ABC system | ATP [cytosol] + H2O [cytosol] + Maltose [extracellular space] -> ADP [cytosol] + H+ [cytosol] + Maltose [cytosol] + phosphate [cytosol] | several | 3.6.3.19 | ((g.207264.CDS.363 or g.207264.CDS.320) and (g.207264.CDS.2204 or g.207264.CDS.3486 or g.207264.CDS.2541) and g.207264.CDS.629) or (g.207264.CDS.954 or g.207264.CDS.2612 or g.207264.CDS.563 or g.207264.CDS.3383 or g.207264.CDS.868 or g.207264.CDS.2024 or g.207264.CDS.1643 or g.207264.CDS.3494) or ((g.207264.CDS.3720 or g.207264.CDS.2199) and unknown genes | -
maltose transport via PEP:Pyr PTS | Maltose [extracellular space] + Phosphoenolpyruvate [cytosol] -> Maltose 6-phosphate [cytosol] + pyruvate [cytosol] | several | - | unknown gene and (g.207264.CDS.3655 or g.207264.CDS.270 or g.207264.CDS.1233) and (g.207264.CDS.3784 or g.207264.CDS.1233) and unknown gene | -
D-mannose transport via PEP:Pyr PTS | D-Mannose [extracellular space] + Phosphoenolpyruvate [cytosol] -> D-Mannose 6-phosphate [cytosol] + pyruvate [cytosol] | several | - | (g.207264.CDS.3784 or g.207264.CDS.1233) and unknown gene and (g.207264.CDS.3655 or g.207264.CDS.1233 or g.207264.CDS.270) and unknown genes | -
Melibiose transport in via symport, reversible | H+ [extracellular space] + Melibiose [extracellular space] <-> H+ [cytosol] + Melibiose [cytosol] | several | - | g.207264.CDS.619 | -
L-methionyl-L-alanine transport via ABC system | ATP [cytosol] + H2O [cytosol] + L-methionyl-L-alanine [extracellular space] -> ADP [cytosol] + H+ [cytosol] + L-methionyl-L-alanine [cytosol] + phosphate [cytosol] | several | - | (g.207264.CDS.832 or g.207264.CDS.150 or g.207264.CDS.2809 or g.207264.CDS.3154 or g.207264.CDS.2027 or g.207264.CDS.361) or g.207264.CDS.3005 or (g.207264.CDS.2173 or g.207264.CDS.35 or g.207264.CDS.38 or g.207264.CDS.943 or g.207264.CDS.2533 or g.207264.CDS.3729) or (g.207264.CDS.2933 or g.207264.CDS.2813 or g.207264.CDS.2413) or (g.207264.CDS.3257 or g.207264.CDS.3328 or g.207264.CDS.655 or g.207264.CDS.573) | -
L-methionine reversible transport via proton symport | H+ [extracellular space] + L-methionine [extracellular space] <-> H+ [cytosol] + L-methionine [cytosol] | several | - | - | -
Menaquinone secretion (menaquinone 7) | Menaquinone 7 [extracellular space] -> Menaquinone 7 [cytosol] | several | - | unknown gene | -
mannitol transport via PEP:Pyr PTS | D-Mannitol [extracellular space] + Phosphoenolpyruvate [cytosol] -> D-Mannitol 1-phosphate [cytosol] + pyruvate [cytosol] | several | - | unknown genes and (g.207264.CDS.1233 or g.207264.CDS.3784) and unknown gene and (g.207264.CDS.3655 or g.207264.CDS.1233 or g.207264.CDS.270) | -
manganese transport in via proton symport | H+ [extracellular space] + Mn2+ [extracellular space] -> H+ [cytosol] + Mn2+ [cytosol] | several | - | unknown gene | -
MOPS transport via ABC system | ATP [cytosol] + H2O [cytosol] + 3-(n-Morpholino)Propanesulfonic Acid [extracellular space] -> ADP [cytosol] + H+ [cytosol] + 3-(n-Morpholino)Propanesulfonic Acid [cytosol] + phosphate [cytosol] | several | - | unknown genes and g.207264.CDS.3502 | -
methanesulfonate transport via ABC system (periplasm) | ATP [cytosol] + H2O [cytosol] + methanesulfonate [extracellular space] -> ADP [cytosol] + H+ [cytosol] + methanesulfonate [cytosol] + phosphate [cytosol] | several | - | unknown genes and g.207264.CDS.3502 | -
Nicotinic acid transport by proton symport reversible | H+ [cytosol] + Nicotinate [cytosol] <-> H+ [extracellular space] + Nicotinate [extracellular space] | several | - | - | -
Sodium Proton Antiporter (H:Na Is 1:1) | H+ [extracellular space] + Sodium [cytosol] <-> H+ [cytosol] + Sodium [extracellular space] | several | - | (g.207264.CDS.36 or g.207264.CDS.1575) or (unknown gene and (g.207264.CDS.36 or g.207264.CDS.1575)) | -
Transport of Ammonium ion | Ammonium [extracellular space] <-> Ammonium [cytosol] | several | - | g.207264.CDS.1562 | -
nitrite transport in via proton symport, reversible | H+ [extracellular space] + Nitrite [extracellular space] <-> H+ [cytosol] + Nitrite [cytosol] | several | - | g.207264.CDS.1989 | -
O2 Transport (Diffusion) | O2 [extracellular space] <-> O2 [cytosol] | several | - | unknown gene | -
Octadecanoate transport via proton symport | H+ [extracellular space] + octadecanoate (n-C18:0) [extracellular space] -> H+ [cytosol] + octadecanoate (n-C18:0) [cytosol] | several | - | unknown gene | -
Lead (Pb+2) ABC transporter | ATP [cytosol] + H2O [cytosol] + Lead [cytosol] -> ADP [cytosol] + H+ [cytosol] + Lead [extracellular space] + phosphate [cytosol] | several | - | g.207264.CDS.398 or g.207264.CDS.3298 or g.207264.CDS.3061 or g.207264.CDS.374 or g.207264.CDS.3485 or g.207264.CDS.2521 | -
L-phenylalanine reversible transport via proton symport | H+ [extracellular space] + L-phenylalanine [extracellular space] <-> H+ [cytosol] + L-phenylalanine [cytosol] | several | - | - | -
phosphate transport via ABC system | ATP [cytosol] + H2O [cytosol] + phosphate [extracellular space] -> ADP [cytosol] + H+ [cytosol] + 2 phosphate [cytosol] | several | 3.6.3.27 | g.207264.CDS.2724 and g.207264.CDS.2171 and g.207264.CDS.2158 and g.207264.CDS.2474 | -
Transport of Orthophosphate | H+ [extracellular space] + phosphate [extracellular space] <-> H+ [cytosol] + phosphate [cytosol] | several | - | g.207264.CDS.540 | -
PIt7ir | 3 Sodium [extracellular space] + phosphate [extracellular space] -> 3 Sodium [cytosol] + phosphate [cytosol] | several | - | g.207264.CDS.2936 or g.207264.CDS.71 or g.207264.CDS.545 | -
propionate transporter, irreversible | propionate [cytosol] -> propionate [extracellular space] | several | - | - | -
Diphosphate export via proton symport | H+ [cytosol] + Diphosphate [cytosol] -> H+ [extracellular space] + Diphosphate [extracellular space] | several | - | g.207264.CDS.540 | -
L-proline transport via ABC system | ATP [cytosol] + H2O [cytosol] + L-proline [extracellular space] -> ADP [cytosol] + H+ [cytosol] + phosphate [cytosol] + L-proline [cytosol] | several | - | g.207264.CDS.1775 | -
proline transporter | Sodium [extracellular space] + L-proline [extracellular space] <-> Sodium [cytosol] + L-proline [cytosol] | several | - | g.207264.CDS.2868 | -
Putrescine-ABC transport | ATP [cytosol] + H2O [cytosol] + Putrescine [extracellular space] -> ADP [cytosol] + H+ [cytosol] + phosphate [cytosol] + Putrescine [cytosol] | several | 3.6.3.31 | unknown genes and g.207264.CDS.3168 and unknown genes | -
Ubiquinone-8 uptake via ABC transporter | ATP [cytosol] + H2O [cytosol] + Ubiquinone-8 [extracellular space] -> ADP [cytosol] + H+ [cytosol] + phosphate [cytosol] + Ubiquinone-8 [cytosol] | several | - | - | -
riboflavin transport in via proton symport reversible | H+ [extracellular space] + Riboflavin [extracellular space] <-> H+ [cytosol] + Riboflavin [cytosol] | several | - | g.207264.CDS.818 | -
salicin transport via PEP:Pyr PTS | Phosphoenolpyruvate [cytosol] + Salicin [extracellular space] -> pyruvate [cytosol] + Salicin 6-phosphate [cytosol] | several | - | unknown genes and (g.207264.CDS.1233 or g.207264.CDS.3784) and (g.207264.CDS.3655 or g.207264.CDS.270 or g.207264.CDS.1233) | -
D sorbitol transport via PEPPyr PTS | Phosphoenolpyruvate [cytosol] + D-glucitol [extracellular space] -> pyruvate [cytosol] + D-Sorbitol 6-phosphate [cytosol] | several | - | unknown genes and (g.207264.CDS.3784 or g.207264.CDS.1233) and unknown gene and (g.207264.CDS.3655 or g.207264.CDS.270 or g.207264.CDS.1233) | -
L-serine reversible transport via proton symport | H+ [extracellular space] + L-serine [extracellular space] <-> H+ [cytosol] + L-serine [cytosol] | several | - | - | -
Siroheme transport via ABC system | ATP [cytosol] + H2O [cytosol] + Siroheme [extracellular space] -> ADP [cytosol] + H+ [cytosol] + phosphate [cytosol] + Siroheme [cytosol] | several | - | - | -
sulfate transport in via proton symport | H+ [extracellular space] + sulfate [extracellular space] <-> H+ [cytosol] + sulfate [cytosol] | several | - | unknown gene | -
spermidine transport via ABC system | ATP [cytosol] + H2O [cytosol] + Spermidine [extracellular space] -> ADP [cytosol] + H+ [cytosol] + phosphate [cytosol] + Spermidine [cytosol] | several | 3.6.3.31 | g.207264.CDS.3168 and unknown genes | -
succinate transport via proton symport | H+ [extracellular space] + Succinate [extracellular space] <-> H+ [cytosol] + Succinate [cytosol] | several | - | - | -
sucrose transport via PEP:Pyr PTS | Phosphoenolpyruvate [cytosol] + Sucrose [extracellular space] -> pyruvate [cytosol] + Sucrose 6-phosphate [cytosol] | several | - | g.207264.CDS.3505 and (g.207264.CDS.1233 or g.207264.CDS.3784) and g.207264.CDS.3505 and (g.207264.CDS.3655 or g.207264.CDS.270 or g.207264.CDS.1233) | -
sulfoacetate transport via ABC system | ATP [cytosol] + H2O [cytosol] + sulfoacetate [extracellular space] -> ADP [cytosol] + H+ [cytosol] + phosphate [cytosol] + sulfoacetate [cytosol] | several | - | unknown genes and g.207264.CDS.3502 | -
taurine transport via ABC system | ATP [cytosol] + H2O [cytosol] + Taurine [extracellular space] -> ADP [cytosol] + H+ [cytosol] + phosphate [cytosol] + Taurine [cytosol] | several | 3.6.3.36 | g.207264.CDS.3502 and unknown genes | -
Thiamine Transport in via Proton Antiport | H+ [cytosol] + Thiamin [extracellular space] <-> H+ [extracellular space] + Thiamin [cytosol] | several | - | unknown gene | -
L-threonine reversible transport via proton symport | H+ [extracellular space] + L-threonine [extracellular space] <-> H+ [cytosol] + L-threonine [cytosol] | several | - | - | -
trehalose transport via PEP:Pyr PTS | Phosphoenolpyruvate [cytosol] + Trehalose [extracellular space] -> pyruvate [cytosol] + alpha,alpha-Trehalose 6-phosphate [cytosol] | several | 2.7.1.69 | unknown gene and (g.207264.CDS.1233 or g.207264.CDS.3784) and unknown gene and (g.207264.CDS.3655 or g.207264.CDS.270 or g.207264.CDS.1233) | -
L-tyrosine reversible transport via proton symport | H+ [extracellular space] + L-tyrosine [extracellular space] <-> H+ [cytosol] + L-tyrosine [cytosol] | several | - | - | -
L-valine transport via ABC system | ATP [cytosol] + H2O [cytosol] + L-valine [extracellular space] -> ADP [cytosol] + H+ [cytosol] + phosphate [cytosol] + L-valine [cytosol] | several | - | (g.207264.CDS.774 or g.207264.CDS.3208 or g.207264.CDS.2301) or (g.207264.CDS.1560 or g.207264.CDS.3855) or (g.207264.CDS.504 or g.207264.CDS.3435 or g.207264.CDS.1248) or (g.207264.CDS.114 or g.207264.CDS.3000 or g.207264.CDS.2162) or (g.207264.CDS.834 or g.207264.CDS.1608 or g.207264.CDS.3332) | -
L-valine reversible transport via proton symport | H+ [extracellular space] + L-valine [extracellular space] <-> H+ [cytosol] + L-valine [cytosol] | several | - | g.207264.CDS.3374 or g.207264.CDS.122 | -
D-Xylose Reversible Transport | aldehydo-D-xylose [extracellular space] <-> aldehydo-D-xylose [cytosol] | several | - | g.207264.CDS.1948 or g.207264.CDS.3411 or g.207264.CDS.3185 or g.207264.CDS.2840 or g.207264.CDS.3798 | -
Major Facilitator (Mfs) Tcdb:2.A.18.6.3 | L-glutamate(1-) [extracellular space] + Sodium [extracellular space] -> L-glutamate(1-) [cytosol] + Sodium [cytosol] | several | - | g.207264.CDS.1796 | -
Major Facilitator(MFS) TCDB:2.A.1.14.6 | Chloride [extracellular space] <-> Chloride [cytosol] | several | - | unknown gene | -
cobalt transport in/out via permease (no H+) | Co2+ [cytosol] <-> Co2+ [extracellular space] | several | - | g.207264.CDS.787 or g.207264.CDS.1730 | -
Cobalt transport via ABC system | ATP [cytosol] + Co2+ [extracellular space] + H2O [cytosol] -> ADP [cytosol] + Co2+ [cytosol] + H+ [cytosol] + phosphate [cytosol] | several | - | - | -
Copper transport via ABC system | ATP [cytosol] + Cu2+ [extracellular space] + H2O [cytosol] -> ADP [cytosol] + Cu2+ [cytosol] + H+ [cytosol] + phosphate [cytosol] | several | 3.6.3.4 | g.207264.CDS.2521 or g.207264.CDS.3485 or g.207264.CDS.374 or g.207264.CDS.3061 or g.207264.CDS.398 or g.207264.CDS.3298 | -
Copper export via ATPase | ATP [cytosol] + Cu2+ [cytosol] + H2O [cytosol] -> ADP [cytosol] + Cu2+ [extracellular space] + H+ [cytosol] + phosphate [cytosol] | several | 3.6.3, 3.6.3.4 | g.207264.CDS.3485 or g.207264.CDS.374 or g.207264.CDS.2521 or g.207264.CDS.3298 or g.207264.CDS.398 or g.207264.CDS.3061 | -
magnesium transport via ABC system | ATP [cytosol] + H2O [cytosol] + magnesium [extracellular space] -> ADP [cytosol] + H+ [cytosol] + magnesium [cytosol] + phosphate [cytosol] | several | 3.6.3.2 | unknown gene | -
magnesium transport in/out via permease (no H+) | magnesium [cytosol] <-> magnesium [extracellular space] | several | - | (g.207264.CDS.3181 or g.207264.CDS.1148) or (g.207264.CDS.787 or g.207264.CDS.1730) | -
D-ribose transport out via ABC system | ATP [cytosol] + H2O [cytosol] + D-ribose [cytosol] -> ADP [cytosol] + H+ [cytosol] + phosphate [cytosol] + D-ribose [extracellular space] | several | - | (g.207264.CDS.3170 or g.207264.CDS.1817 or g.207264.CDS.371 or g.207264.CDS.1610 or g.207264.CDS.3581 or g.207264.CDS.2129 or g.207264.CDS.185 or g.207264.CDS.3522 or g.207264.CDS.503 or g.207264.CDS.3254 or g.207264.CDS.3279 or g.207264.CDS.3368 or g.207264.CDS.2358 or g.207264.CDS.2563 or g.207264.CDS.2598 or g.207264.CDS.1619 or g.207264.CDS.268 or g.207264.CDS.1749 or g.207264.CDS.2818 or g.207264.CDS.117 or g.207264.CDS.2741 or g.207264.CDS.1159 or g.207264.CDS.1709 or g.207264.CDS.2644 or g.207264.CDS.3728 or g.207264.CDS.2859 or g.207264.CDS.3694 or g.207264.CDS.1571 or g.207264.CDS.3483 or g.207264.CDS.3412 or g.207264.CDS.1570 or g.207264.CDS.3357 or g.207264.CDS.2423 or g.207264.CDS.1618 or g.207264.CDS.428 or g.207264.CDS.1579) and (g.207264.CDS.2756 or g.207264.CDS.3318 or g.207264.CDS.2386 or g.207264.CDS.3686 or g.207264.CDS.744 or g.207264.CDS.3191 or g.207264.CDS.721 or g.207264.CDS.2653 or g.207264.CDS.2169 or g.207264.CDS.3399 or g.207264.CDS.3371 or g.207264.CDS.1693 or g.207264.CDS.2000 or g.207264.CDS.1696 or g.207264.CDS.3838 or g.207264.CDS.2250 or g.207264.CDS.3876 or g.207264.CDS.157 or g.207264.CDS.1399 or g.207264.CDS.1427 or g.207264.CDS.350 or g.207264.CDS.2102 or g.207264.CDS.1207 or g.207264.CDS.1889 or g.207264.CDS.779 or g.207264.CDS.628 or g.207264.CDS.1716 or g.207264.CDS.733 or g.207264.CDS.3609 or g.207264.CDS.1960 or g.207264.CDS.1476 or g.207264.CDS.3213 or g.207264.CDS.2165 or g.207264.CDS.2803 or g.207264.CDS.1991 or g.207264.CDS.3054 or g.207264.CDS.971 or g.207264.CDS.786 or g.207264.CDS.75 or g.207264.CDS.2887 or g.207264.CDS.3214 or g.207264.CDS.3015 or g.207264.CDS.1714) and (g.207264.CDS.1047 or g.207264.CDS.1764) and (g.207264.CDS.3152 or g.207264.CDS.3151 or g.207264.CDS.3201 or g.207264.CDS.1365 or g.207264.CDS.3113 or g.207264.CDS.2159 or g.207264.CDS.1264 or g.207264.CDS.3140 or g.207264.CDS.3388 or g.207264.CDS.2942 or g.207264.CDS.2356 or g.207264.CDS.2895 or g.207264.CDS.1596 or g.207264.CDS.1352 or g.207264.CDS.1470 or g.207264.CDS.453 or g.207264.CDS.2700 or g.207264.CDS.479 or g.207264.CDS.1227 or g.207264.CDS.2516 or g.207264.CDS.159 or g.207264.CDS.3233 or g.207264.CDS.3239) | -
D-ribose transport via ABC system | ATP [cytosol] + H2O [cytosol] + D-ribose [extracellular space] -> ADP [cytosol] + H+ [cytosol] + phosphate [cytosol] + D-ribose [cytosol] | several | 3.6.3.17 | (g.207264.CDS.479 or g.207264.CDS.2700 or g.207264.CDS.453 or g.207264.CDS.1352 or g.207264.CDS.1470 or g.207264.CDS.2356 or g.207264.CDS.1596 or g.207264.CDS.2895 or g.207264.CDS.2159 or g.207264.CDS.3113 or g.207264.CDS.1264 or g.207264.CDS.2942 or g.207264.CDS.3140 or g.207264.CDS.3388 or g.207264.CDS.1365 or g.207264.CDS.3152 or g.207264.CDS.3151 or g.207264.CDS.3201 or g.207264.CDS.3239 or g.207264.CDS.3233 or g.207264.CDS.159 or g.207264.CDS.2516 or g.207264.CDS.1227) and (g.207264.CDS.1693 or g.207264.CDS.2000 or g.207264.CDS.3371 or g.207264.CDS.2169 or g.207264.CDS.3399 or g.207264.CDS.721 or g.207264.CDS.2653 or g.207264.CDS.2386 or g.207264.CDS.3686 or g.207264.CDS.744 or g.207264.CDS.3191 or g.207264.CDS.3318 or g.207264.CDS.2756 or g.207264.CDS.1714 or g.207264.CDS.75 or g.207264.CDS.786 or g.207264.CDS.2887 or g.207264.CDS.3015 or g.207264.CDS.3214 or g.207264.CDS.3054 or g.207264.CDS.971 or g.207264.CDS.3213 or g.207264.CDS.1476 or g.207264.CDS.2165 or g.207264.CDS.2803 or g.207264.CDS.1991 or g.207264.CDS.3609 or g.207264.CDS.628 or g.207264.CDS.1716 or g.207264.CDS.733 or g.207264.CDS.1960 or g.207264.CDS.1889 or g.207264.CDS.1207 or g.207264.CDS.779 or g.207264.CDS.3876 or g.207264.CDS.2250 or g.207264.CDS.157 or g.207264.CDS.1399 or g.207264.CDS.1427 or g.207264.CDS.350 or g.207264.CDS.2102 or g.207264.CDS.1696 or g.207264.CDS.3838) and (g.207264.CDS.1764 or g.207264.CDS.1047) and (g.207264.CDS.2423 or g.207264.CDS.1618 or g.207264.CDS.1579 or g.207264.CDS.428 or g.207264.CDS.3483 or g.207264.CDS.3412 or g.207264.CDS.3357 or g.207264.CDS.1570 or g.207264.CDS.1571 or g.207264.CDS.3728 or g.207264.CDS.2859 or g.207264.CDS.3694 or g.207264.CDS.1709 or g.207264.CDS.2644 or g.207264.CDS.117 or g.207264.CDS.2741 or g.207264.CDS.1159 or g.207264.CDS.1749 or g.207264.CDS.2818 or g.207264.CDS.1619 or g.207264.CDS.2598 or g.207264.CDS.268 or g.207264.CDS.3254 or g.207264.CDS.3368 or g.207264.CDS.3279 or g.207264.CDS.2358 or g.207264.CDS.2563 or g.207264.CDS.503 or g.207264.CDS.3522 or g.207264.CDS.3581 or g.207264.CDS.2129 or g.207264.CDS.185 or g.207264.CDS.1610 or g.207264.CDS.371 or g.207264.CDS.3170 or g.207264.CDS.1817) | -

Subsystem: Transport, extracellular